coreModel_gimme (diCenzo-GC/Tn-Core): Arginine and proline metabolism
Organism: an organism or community that the file does not name
10 reactions and 7 genes.
The model file names no subsystems; reactions are grouped by the subsystem or pathway that their identifiers have in BiGG, VMH, KEGG or MetaCyc, so a group may be only a fragment of its pathway.

reaction | equation | compartment | EC | gene rule | PMID
L-Arginine carboxy-lyase | H+ + L-Arginine → CO2 + Agmatine | cytosol | 4.1.1.19 | smc02983 | -
N2-Acetyl-L-ornithine:2-oxoglutarate aminotransferase | 2-Oxoglutarate + N-Acetylornithine ⇌ L-Glutamate + 2-Acetamido-5-oxopentanoate | cytosol | 2.6.1.11 | smc02138 | -
Acetyl-CoA:L-glutamate N-acetyltransferase | Acetyl-CoA + L-Glutamate → H+ + CoA + N-Acetyl-L-glutamate | cytosol | 2.3.1.1 | smc02450 | -
N2-Acetyl-L-ornithine:L-glutamate N-acetyltransferase | L-Glutamate + N-Acetylornithine ⇌ Ornithine + N-Acetyl-L-glutamate | cytosol | 2.3.1.35 | smc02450 | -
L-Ornithine carboxy-lyase | H+ + Ornithine → CO2 + Putrescine | cytosol | 4.1.1.17 | smc02983 | -
L-Ornithine ammonia-lyase(cyclizing) | Ornithine → H+ + L-Proline + NH3 | cytosol | 4.3.1.12 | smb21494 | -
Carbamoyl-phosphate:L-ornithine carbamoyltransferase | Carbamoylphosphate + Ornithine → 2 H+ + Phosphate + Citrulline | cytosol | 2.1.3.3 | smc02137 | -
ATP:N-acetyl-L-glutamate 5-phosphotransferase | H+ + ATP + N-Acetyl-L-glutamate ⇌ ADP + n-acetylglutamyl-phosphate | cytosol | 2.7.2.8 | smc01726 | -
N-Acetyl-L-glutamate-5-semialdehyde:NADP+ 5-oxidoreductase | NADPH + n-acetylglutamyl-phosphate → NADP + Phosphate + 2-Acetamido-5-oxopentanoate | cytosol | 1.2.1.38 | smc01801 | -
L-glutamate 5-semialdehyde dehydratase (spontaneous) | L-Glutamate5-semialdehyde → H+ + H2O + 1-Pyrroline-5-carboxylate | cytosol | - | none (spontaneous) | -